Glyoxylate and dicarboxylate metabolism in Staphylococcus aureus M0029
Subsystem of AGORA2 Staphylococcus aureus M0029, a genome-scale metabolic model of Staphylococcus aureus M0029, version 2.01. It holds 7 reactions and 9 genes.

reaction | equation | compartment | EC | gene rule | PMID
FDH: Formate Dehydrogenase | Formate + NAD+ -> CO2 + NADH | cytosol | 1.2.1.2 | SWE_RS13235 or SWE_RS16045 or SWE_RS13095 | -
GCALDL: Glycoaldehyde:CO2 ligase | CO2 + glycolaldehyde -> H+ + 3-hydroxypyruvate | cytosol | 4.1.1.40 | - | -
GLFRDO: glu-L[c]:ferredoxin oxidoreductase (transaminating) | Oxidized ferredoxin + 2 L-glutamate <-> 2-Oxoglutarate + Reduced ferredoxin + L-glutamine | cytosol | 1.4.7.1 | SWE_RS13975 | -
GLXO1: Glyoxylate Oxidase | glyoxylate + H2O + NAD+ -> 2 H+ + NADH + oxalate(2-) | cytosol | - | SWE_RS11985 or SWE_RS11090 | -
GLYCLTDx: Glycolate dehydrogenase (NAD) | glyoxylate + H+ + NADH -> glycolate + NAD+ | cytosol | 1.1.1.26 | (SWE_RS06075 or SWE_RS13210) and (SWE_RS13210 or SWE_RS06075) | -
GLYCLTDy: Glycolate Dehydrogenase (NADP) | glyoxylate + H+ + NADPH -> glycolate + NADP+ | cytosol | 1.1.1.79 | (SWE_RS13210 or SWE_RS06075) and (SWE_RS06075 or SWE_RS13210) | -
PGLYCP: Phosphoglycolate Phosphatase | 2-phosphonatoglycolate(3-) + H2O -> glycolate + phosphate | cytosol | 3.1.3.18 | SWE_RS13290 | -

Genes: SWE_RS13235, SWE_RS16045, SWE_RS13095, SWE_RS13975, SWE_RS11985, SWE_RS11090, SWE_RS06075, SWE_RS13210, SWE_RS13290